# Cysteine and methionine metabolism - Burkholderia mallei 6
KEGG pathway bmae00270
Organism: Burkholderia mallei 6 (Prokaryotes > Bacteria > Betaproteobacteria > Burkholderia)
The steps and any description are KEGG's general ones. This genome's genes are matched to them by orthology.
Class: Metabolism > Amino acid metabolism

Cysteine and methionine are sulfur-containing amino acids. Cysteine is synthesized from serine through different pathways in different organism groups. In bacteria and plants, cysteine is converted from serine (via acetylserine) by transfer of hydrogen sulfide. In animals, methionine-derived homocysteine is used as sulfur source and its condensation product with serine (cystathionine) is converted to cysteine. Cysteine is metabolized to pyruvate in multiple routes. Methionine is an essential amino acid, which animals cannot synthesize. In bacteria and plants, methionine is synthesized from aspartate. S-Adenosylmethionine (SAM), synthesized from methionine and ATP, is a methyl group donor in many important transfer reactions including DNA methylation for regulation of gene expression. SAM may also be used to regenerate methionine in the methionine salvage pathway.

Methionine biosynthesis, aspartate => homoserine => methionine (module M00017, partly present):
1. L-Aspartate => 4-Phospho-L-aspartate. ATP + L-Aspartate <=> ADP + 4-Phospho-L-aspartate (R00480, EC 2.7.2.4). Catalysed by aspartate kinase: DM78_1955.
2. 4-Phospho-L-aspartate => L-Aspartate 4-semialdehyde. L-Aspartate 4-semialdehyde + Orthophosphate + NADP+ <=> 4-Phospho-L-aspartate + NADPH + H+ (R02291, EC 1.2.1.11). Catalysed by aspartate-semialdehyde dehydrogenase: asd (DM78_4232).
3. L-Aspartate 4-semialdehyde <=> L-Homoserine. L-Homoserine + NAD+ <=> L-Aspartate 4-semialdehyde + NADH + H+ (R01773, EC 1.1.1.3). Catalysed by homoserine dehydrogenase: DM78_1713. Alternatively: L-Homoserine + NADP+ <=> L-Aspartate 4-semialdehyde + NADPH + H+ (R01775, EC 1.1.1.3). Catalysed by homoserine dehydrogenase: DM78_1713.
4. L-Homoserine <=> O-Succinyl-L-homoserine. Succinyl-CoA + L-Homoserine <=> CoA + O-Succinyl-L-homoserine (R01777, EC 2.3.1.46). Catalysed by homoserine O-acetyltransferase/O-succinyltransferase: metX (DM78_2718).
5. O-Succinyl-L-homoserine => L-Cystathionine. Reaction R03260. No gene is listed for this step.
6. From the product of step 3: L-Homoserine => O-Phospho-L-homoserine. Reaction R01771. No gene is listed for this step.
7. O-Phospho-L-homoserine => L-Cystathionine. Reaction R13363. No gene is listed for this step.
8. L-Cystathionine => L-Homocysteine. L-Cystathionine + H2O <=> L-Homocysteine + Ammonia + Pyruvate (R01286, EC 4.4.1.13). Catalysed by cysteine-S-conjugate beta-lyase: metC (DM78_1646).
9. L-Homocysteine => L-Methionine. 5-Methyltetrahydrofolate + L-Homocysteine <=> Tetrahydrofolate + L-Methionine (R00946, EC 2.1.1.13). Catalysed by 5-methyltetrahydrofolate--homocysteine methyltransferase: metH (DM78_2892), DM78_2893. Alternatively: 5-Methyltetrahydropteroyltri-L-glutamate + L-Homocysteine <=> Tetrahydropteroyltri-L-glutamate + L-Methionine (R04405, EC 2.1.1.14). Catalysed by 5-methyltetrahydropteroyltriglutamate--homocysteine methyltransferase: metE (DM78_1004).

Methionine degradation (module M00035, partly present):
1. L-Methionine => S-Adenosyl-L-methionine. Orthophosphate + Diphosphate + S-Adenosyl-L-methionine <=> ATP + L-Methionine + H2O (R00177, EC 2.5.1.6). Catalysed by S-adenosylmethionine synthetase: metK (DM78_2735).
2. S-Adenosyl-L-methionine => S-Adenosyl-L-homocysteine. Reaction R04858. No gene is listed for this step.
3. S-Adenosyl-L-homocysteine => L-Homocysteine. S-Adenosyl-L-homocysteine + H2O <=> Adenosine + L-Homocysteine (R00192, EC 3.13.2.1). Catalysed by adenosylhomocysteinase: ahcY (DM78_840).
4. L-Serine + L-Homocysteine => L-Cystathionine. Reaction R01290. No gene is listed for this step.

Further reactions:
S-Adenosylmethioninamine => 5'-Methylthioadenosine. S-Adenosylmethioninamine + Putrescine <=> 5'-Methylthioadenosine + Spermidine (R01920, EC 2.5.1.16). Catalysed by spermidine synthase: DM78_644.
5'-Methylthioadenosine => 5-Methylthio-D-ribose. 5'-Methylthioadenosine + H2O <=> Adenine + 5-Methylthio-D-ribose (R01401, EC 3.2.2.9). Catalysed by adenosylhomocysteine nucleosidase: mtnN (DM78_2135).
5'-Methylthioadenosine => S-Methyl-5-thio-D-ribose 1-phosphate. 5'-Methylthioadenosine + Orthophosphate <=> Adenine + S-Methyl-5-thio-D-ribose 1-phosphate (R01402, EC 2.4.2.28). Catalysed by purine-nucleoside/S-methyl-5'-thioadenosine phosphorylase / adenosine deaminase: DM78_1655.
4-Methylthio-2-oxobutanoic acid => L-Methionine. 4-Methylthio-2-oxobutanoic acid + L-Glutamate <=> L-Methionine + 2-Oxoglutarate (R07396, EC 2.6.1.57). Catalysed by aromatic-amino-acid transaminase: tyrB (DM78_3224), DM78_3971.
S-Adenosyl-L-homocysteine => S-Ribosyl-L-homocysteine. S-Adenosyl-L-homocysteine + H2O <=> S-Ribosyl-L-homocysteine + Adenine (R00194, EC 3.2.2.9). Catalysed by adenosylhomocysteine nucleosidase: mtnN.
L-Serine <=> O-Acetyl-L-serine. L-Serine + Acetyl-CoA <=> O-Acetyl-L-serine + CoA (R00586, EC 2.3.1.30). Catalysed by serine O-acetyltransferase: cysE (DM78_1964), DM78_3647, DM78_4532.
L-Methionine => Methanethiol. L-Methionine + H2O <=> Methanethiol + Ammonia + 2-Oxobutanoate (R00654, EC 4.4.1.11). Catalysed by methionine-gamma-lyase: DM78_3336.
Methanethiol => L-Methionine. O-Acetyl-L-homoserine + Methanethiol <=> L-Methionine + Acetate (R00651, EC 2.5.1.49). Catalysed by O-acetylhomoserine (thiol)-lyase: DM78_4814.
S-Adenosyl-L-methionine => N-Acyl-L-homoserine lactone + 5'-Methylthioadenosine. Acyl-[acyl-carrier protein] + S-Adenosyl-L-methionine <=> Acyl-carrier protein + 5'-Methylthioadenosine + N-Acyl-L-homoserine lactone (R08940, EC 2.3.1.184). Catalysed by acyl homoserine lactone synthase: DM78_3306.
L-Homoserine => O-Acetyl-L-homoserine. Acetyl-CoA + L-Homoserine <=> CoA + O-Acetyl-L-homoserine (R01776, EC 2.3.1.31). Catalysed by homoserine O-acetyltransferase/O-succinyltransferase: metX.
O-Acetyl-L-homoserine => L-Homocysteine. O-Acetyl-L-homoserine + Hydrogen sulfide <=> L-Homocysteine + Acetate (R01287, EC 2.5.1.49). Catalysed by O-acetylhomoserine (thiol)-lyase: DM78_4814.
O-Acetyl-L-homoserine => L-Homocysteine. O-Acetyl-L-homoserine + Thiosulfate + Thioredoxin + H+ <=> L-Homocysteine + Sulfite + Thioredoxin disulfide + Acetate (R02026). Catalysed by O-acetylhomoserine (thiol)-lyase: DM78_4814.
2-Oxobutanoate <=> (S)-2-Aminobutanoate. (S)-2-Aminobutanoate + 2-Oxoglutarate <=> 2-Oxobutanoate + L-Glutamate (R10991, EC 2.6.1.42). Catalysed by branched-chain amino acid aminotransferase: ilvE (DM78_305).
(S)-2-Aminobutanoate => gamma-L-Glutamyl-L-2-aminobutyrate. ATP + L-Glutamate + (S)-2-Aminobutanoate <=> ADP + Orthophosphate + gamma-L-Glutamyl-L-2-aminobutyrate (R10993, EC 6.3.2.2). Catalysed by glutamate---cysteine ligase: gshA (DM78_2956), gshA (DM78_468).
O-Succinyl-L-homoserine => L-Homocysteine. O-Succinyl-L-homoserine + Hydrogen sulfide <=> L-Homocysteine + Succinate (R01288, EC 2.5.1.-). Catalysed by O-succinylhomoserine sulfhydrylase: metZ (DM78_4220).
L-Cysteine <=> Pyruvate. L-Cysteine + H2O <=> Hydrogen sulfide + Pyruvate + Ammonia (R00782, EC 4.4.1.13). Catalysed by cysteine-S-conjugate beta-lyase: metC.
Mercaptopyruvate => Pyruvate. Mercaptopyruvate + Thioredoxin <=> Hydrogen sulfide + Pyruvate + Thioredoxin disulfide (R03105, EC 2.8.1.2). Catalysed by thiosulfate/3-mercaptopyruvate sulfurtransferase: DM78_4744.
D-Cysteine => Pyruvate. D-Cysteine + H2O <=> Hydrogen sulfide + Ammonia + Pyruvate (R01874, EC 4.4.1.15). Catalysed by D-cysteine desulfhydrase: DM78_937.
L-Cystine => Thiocysteine. L-Cystine + H2O <=> Pyruvate + Ammonia + Thiocysteine (R02408, EC 4.4.1.13). Catalysed by cysteine-S-conjugate beta-lyase: metC.
L-Serine => Dehydroalanine. L-Serine <=> Dehydroalanine + H2O (R00590, EC 4.3.1.17). Catalysed by L-serine dehydratase: DM78_34.
O-Phospho-L-serine <=> 3-Phosphonooxypyruvate. O-Phospho-L-serine + 2-Oxoglutarate <=> 3-Phosphonooxypyruvate + L-Glutamate (R04173, EC 2.6.1.52). Catalysed by phosphoserine aminotransferase: serC (DM78_1037), serC (DM78_1932).
3-Phosphonooxypyruvate <=> 3-Phospho-D-glycerate. 3-Phospho-D-glycerate + NAD+ <=> 3-Phosphonooxypyruvate + NADH + H+ (R01513, EC 1.1.1.95). Catalysed by D-3-phosphoglycerate dehydrogenase / 2-oxoglutarate reductase: DM78_450.
1-Aminocyclopropane-1-carboxylate => 2-Oxobutanoate. 1-Aminocyclopropane-1-carboxylate + H2O <=> 2-Oxobutanoate + Ammonia (R00997, EC 3.5.99.7). Catalysed by 1-aminocyclopropane-1-carboxylate deaminase: DM78_3669.
O-Acetyl-L-serine => S-Sulfo-L-cysteine. O-Acetyl-L-serine + Thiosulfate <=> S-Sulfo-L-cysteine + Acetate (R03132, EC 2.5.1.144). Catalysed by S-sulfo-L-cysteine synthase (O-acetyl-L-serine-dependent): cysM (DM78_1049).
L-Methionine S-oxide => L-Methionine. L-Methionine + Thioredoxin disulfide + H2O <=> L-Methionine S-oxide + Thioredoxin (R02025, EC 1.8.4.14). Catalysed by L-methionine (R)-S-oxide reductase: DM78_1153.
(2R)-3-Sulfolactate <=> 3-Sulfopyruvate. (2R)-3-Sulfolactate + NAD+ <=> 3-Sulfopyruvate + NADH + H+ (R07136, EC 1.1.1.37). Catalysed by malate dehydrogenase: mdh (DM78_4918).

Compounds on the reference map, across all species:
S-Adenosyl-L-methionine; S-Adenosyl-L-homocysteine; Pyruvate; L-Alanine; L-Aspartate; Glutathione; Sulfate; L-Serine; L-Methionine; Sulfite; L-Cysteine; 2-Oxobutanoate; L-Homocysteine; 5'-Methylthioadenosine; 3-Phospho-D-glycerate; L-Homoserine; Hydrogen sulfide; Methanethiol; L-Aspartate 4-semialdehyde; L-Cystine; L-Cysteate; 3-Sulfino-L-alanine; D-Cysteine; Mercaptopyruvate; O-Acetyl-L-serine; O-Phospho-L-serine; O-Acetyl-L-homoserine; O-Succinyl-L-homoserine; S-Adenosylmethioninamine; 4-Methylthio-2-oxobutanoic acid; 1-Aminocyclopropane-1-carboxylate; L-Homocystine; Thiocysteine; Dehydroalanine; L-Cystathionine; (S)-2-Aminobutanoate; L-Methionine S-oxide; 4-Phospho-L-aspartate; 5-Methylthio-D-ribose; N-Formylmethionine; 3-Phosphonooxypyruvate; S-Inosyl-L-homocysteine; S-Ribosyl-L-homocysteine; S-Methyl-5-thio-D-ribose 1-phosphate; S-Methyl-5-thio-D-ribulose 1-phosphate; Nicotianamine; Aminoacyl-L-methionine; S-Glutathionyl-L-cysteine; 3-Sulfinylpyruvate; 3-Sulfopyruvate; 3-Mercaptolactate; S-Sulfo-L-cysteine; Ethylene; 3-(Methylthio)propanoate; Sulfur dioxide; 1-Deoxy-D-xylulose 5-phosphate; HSO3-; (S)-3-Sulfolactate; (2R)-3-Sulfolactate; 1,2-Dihydroxy-5-(methylthio)pent-1-en-3-one; 2,3-Diketo-5-methylthiopentyl-1-phosphate; 2-Hydroxy-3-keto-5-methylthiopentenyl-1-phosphate; N-Acyl-L-homoserine lactone; 5'-S-Methyl-5'-thioinosine; gamma-L-Glutamyl-L-2-aminobutyrate; Ophthalmate; S-Methyl-1-thio-D-xylulose 5-phosphate

Related pathways:
Glycolysis / Gluconeogenesis; Alanine, aspartate and glutamate metabolism; Glycine, serine and threonine metabolism; Valine, leucine and isoleucine biosynthesis; Taurine and hypotaurine metabolism; Glutathione metabolism; Pyruvate metabolism; Propanoate metabolism; Pantothenate and CoA biosynthesis; Terpenoid backbone biosynthesis; Sulfur metabolism
